Pathway: Metabolic pathways - Pseudomonas simiae PICF7 (part 2 of 6)
KEGG pathway pff01100
Organism: Pseudomonas simiae PICF7 (Prokaryotes > Bacteria > other Gammaproteobacteria > Pseudomonas)
Derived from the reference map by orthology, which does not show that the pathway is active here.
Only part of this genome's gene assignments is listed here.

De novo purine biosynthesis, PRPP + glutamine => IMP (module M00048, complete in this genome):
2) 5-Phosphoribosylamine <=> 5'-Phosphoribosylglycinamide. Reaction R04144.
3) 5'-Phosphoribosylglycinamide <=> 5'-Phosphoribosyl-N-formylglycinamide. 10-Formyltetrahydrofolate + 5'-Phosphoribosylglycinamide <=> Tetrahydrofolate + 5'-Phosphoribosyl-N-formylglycinamide (R04325, EC 2.1.2.2). Catalysed by phosphoribosylglycinamide formyltransferase 1: purN (PFLUOLIPICF716210). Alternatively: Formate + ATP + 5'-Phosphoribosylglycinamide <=> ADP + Orthophosphate + 5'-Phosphoribosyl-N-formylglycinamide (R06974, EC 6.3.1.21). Catalysed by phosphoribosylglycinamide formyltransferase 2: purT (PFLUOLIPICF713520).
4) 5'-Phosphoribosyl-N-formylglycinamide <=> 2-(Formamido)-N1-(5'-phosphoribosyl)acetamidine. Reaction R04463.
5) 2-(Formamido)-N1-(5'-phosphoribosyl)acetamidine <=> Aminoimidazole ribotide. Reaction R04208.
6) Aminoimidazole ribotide <=> 5-Carboxyamino-1-(5-phospho-D-ribosyl)imidazole. ATP + Aminoimidazole ribotide + HCO3- <=> ADP + Orthophosphate + 5-Carboxyamino-1-(5-phospho-D-ribosyl)imidazole (R07404, EC 6.3.4.18). Catalysed by 5-(carboxyamino)imidazole ribonucleotide synthase: PFLUOLIPICF708675.
7) 5-Carboxyamino-1-(5-phospho-D-ribosyl)imidazole <=> 1-(5-Phospho-D-ribosyl)-5-amino-4-imidazolecarboxylate (R07405, EC 5.4.99.18). Catalysed by 5-(carboxyamino)imidazole ribonucleotide mutase: PFLUOLIPICF708670.
8) 1-(5-Phospho-D-ribosyl)-5-amino-4-imidazolecarboxylate <=> 1-(5'-Phosphoribosyl)-5-amino-4-(N-succinocarboxamide)-imidazole. Reaction R04591.
9) 1-(5'-Phosphoribosyl)-5-amino-4-(N-succinocarboxamide)-imidazole <=> 1-(5'-Phosphoribosyl)-5-amino-4-imidazolecarboxamide. 1-(5'-Phosphoribosyl)-5-amino-4-(N-succinocarboxamide)-imidazole <=> Fumarate + 1-(5'-Phosphoribosyl)-5-amino-4-imidazolecarboxamide (R04559, EC 4.3.2.2). Catalysed by adenylosuccinate lyase: PFLUOLIPICF720065.
10) 1-(5'-Phosphoribosyl)-5-amino-4-imidazolecarboxamide <=> 1-(5'-Phosphoribosyl)-5-formamido-4-imidazolecarboxamide. 10-Formyltetrahydrofolate + 1-(5'-Phosphoribosyl)-5-amino-4-imidazolecarboxamide <=> Tetrahydrofolate + 1-(5'-Phosphoribosyl)-5-formamido-4-imidazolecarboxamide (R04560, EC 2.1.2.3). Catalysed by phosphoribosylaminoimidazolecarboxamide formyltransferase / IMP cyclohydrolase: purH (PFLUOLIPICF705310).
11) 1-(5'-Phosphoribosyl)-5-formamido-4-imidazolecarboxamide <=> IMP. IMP + H2O <=> 1-(5'-Phosphoribosyl)-5-formamido-4-imidazolecarboxamide (R01127, EC 3.5.4.10). Catalysed by phosphoribosylaminoimidazolecarboxamide formyltransferase / IMP cyclohydrolase: purH.

Deoxyribonucleotide biosynthesis, ADP/GDP/CDP/UDP => dATP/dGTP/dCTP/dUTP (module M00053, complete in this genome):
1) ADP <=> dADP. dADP + Thioredoxin disulfide + H2O <=> Thioredoxin + ADP (R02017, EC 1.17.4.1). Catalysed by ribonucleoside-diphosphate reductase alpha chain: PFLUOLIPICF715005; ribonucleoside-diphosphate reductase beta chain: PFLUOLIPICF714785, PFLUOLIPICF724495.
2) dADP <=> dATP. ATP + dADP <=> ADP + dATP (R01137, EC 2.7.4.6). Catalysed by nucleoside-diphosphate kinase: PFLUOLIPICF713300.
3) New starting compound: GDP <=> dGDP. dGDP + Thioredoxin disulfide + H2O <=> GDP + Thioredoxin (R02019, EC 1.17.4.1). Catalysed by ribonucleoside-diphosphate reductase alpha chain: PFLUOLIPICF715005; ribonucleoside-diphosphate reductase beta chain: PFLUOLIPICF714785, PFLUOLIPICF724495.
4) dGDP <=> dGTP. ATP + dGDP <=> ADP + dGTP (R01857, EC 2.7.4.6). Catalysed by nucleoside-diphosphate kinase: PFLUOLIPICF713300.
5) New starting compound: CDP <=> dCDP. dCDP + Thioredoxin disulfide + H2O <=> Thioredoxin + CDP (R02024, EC 1.17.4.1). Catalysed by ribonucleoside-diphosphate reductase alpha chain: PFLUOLIPICF715005; ribonucleoside-diphosphate reductase beta chain: PFLUOLIPICF714785, PFLUOLIPICF724495.
6) dCDP <=> dCTP. ATP + dCDP <=> ADP + dCTP (R02326, EC 2.7.4.6). Catalysed by nucleoside-diphosphate kinase: PFLUOLIPICF713300.
7) New starting compound: UDP <=> dUDP. dUDP + Thioredoxin disulfide + H2O <=> Thioredoxin + UDP (R02018, EC 1.17.4.1). Catalysed by ribonucleoside-diphosphate reductase alpha chain: PFLUOLIPICF715005; ribonucleoside-diphosphate reductase beta chain: PFLUOLIPICF714785, PFLUOLIPICF724495.
8) dUDP <=> dUTP. ATP + dUDP <=> ADP + dUTP (R02331, EC 2.7.4.6). Catalysed by nucleoside-diphosphate kinase: PFLUOLIPICF713300.

Siroheme biosynthesis, glutamyl-tRNA => siroheme (module M00846, complete in this genome):
1) L-Glutamyl-tRNA(Glu) <=> (S)-4-Amino-5-oxopentanoate. Reaction R04109 (PFLUOLIPICF704640), as in step 2 of module M00121.
2) (S)-4-Amino-5-oxopentanoate <=> 5-Aminolevulinate. Reaction R02272 (PFLUOLIPICF711865), as in step 3 of module M00121.
3) 5-Aminolevulinate <=> Porphobilinogen. Reaction R00036 (PFLUOLIPICF709345, PFLUOLIPICF726865), as in step 4 of module M00121.
4) Porphobilinogen <=> Hydroxymethylbilane. Reaction R00084 (PFLUOLIPICF709260), as in step 5 of module M00121.
5) Hydroxymethylbilane <=> Uroporphyrinogen III. Reaction R03165 (PFLUOLIPICF709265), as in step 6 of module M00121.
6) Uroporphyrinogen III <=> Precorrin 2. 2 S-Adenosyl-L-methionine + Uroporphyrinogen III <=> 2 S-Adenosyl-L-homocysteine + Precorrin 2 (R03194, EC 2.1.1.107). Catalysed by uroporphyrin-III C-methyltransferase / precorrin-2 dehydrogenase / sirohydrochlorin ferrochelatase: PFLUOLIPICF720150; uroporphyrin-III C-methyltransferase: PFLUOLIPICF715575; uroporphyrin-III C-methyltransferase: PFLUOLIPICF709270.
7) Precorrin 2 <=> Sirohydrochlorin. Precorrin 2 + NAD+ <=> Sirohydrochlorin + NADH + H+ (R03947, EC 1.3.1.76). Catalysed by uroporphyrin-III C-methyltransferase / precorrin-2 dehydrogenase / sirohydrochlorin ferrochelatase: PFLUOLIPICF720150.
8) Sirohydrochlorin <=> Siroheme. Siroheme + 2 H+ <=> Fe2+ + Sirohydrochlorin (R02864, EC 4.99.1.4). Catalysed by uroporphyrin-III C-methyltransferase / precorrin-2 dehydrogenase / sirohydrochlorin ferrochelatase: PFLUOLIPICF720150.

Leucine degradation, leucine => acetoacetate + acetyl-CoA (module M00036, complete in this genome):
1) L-Leucine <=> 4-Methyl-2-oxopentanoate. Reaction R01090.
2) 4-Methyl-2-oxopentanoate + Enzyme N6-(lipoyl)lysine => [Dihydrolipoyllysine-residue (2-methylpropanoyl)transferase] S-(3-methylbutanoyl)dihydrolipoyllysine. 4-Methyl-2-oxopentanoate + Thiamin diphosphate <=> 3-Methyl-1-hydroxybutyl-ThPP + CO2 (R07601, EC 1.2.4.4). Catalysed by 2-oxoisovalerate dehydrogenase E1 component subunit alpha: PFLUOLIPICF718810; 2-oxoisovalerate dehydrogenase E1 component subunit beta: PFLUOLIPICF718805. Then: 3-Methyl-1-hydroxybutyl-ThPP + Enzyme N6-(lipoyl)lysine <=> [Dihydrolipoyllysine-residue (2-methylpropanoyl)transferase] S-(3-methylbutanoyl)dihydrolipoyllysine + Thiamin diphosphate (R07602, EC 1.2.4.4). Catalysed by 2-oxoisovalerate dehydrogenase E1 component subunit alpha: PFLUOLIPICF718810; 2-oxoisovalerate dehydrogenase E1 component subunit beta: PFLUOLIPICF718805.
3) [Dihydrolipoyllysine-residue (2-methylpropanoyl)transferase] S-(3-methylbutanoyl)dihydrolipoyllysine <=> 3-Methylbutanoyl-CoA + Enzyme N6-(dihydrolipoyl)lysine. 3-Methylbutanoyl-CoA + Enzyme N6-(dihydrolipoyl)lysine <=> CoA + [Dihydrolipoyllysine-residue (2-methylpropanoyl)transferase] S-(3-methylbutanoyl)dihydrolipoyllysine (R04097, EC 2.3.1.168). Catalysed by 2-oxoisovalerate dehydrogenase E2 component (dihydrolipoyl transacylase): PFLUOLIPICF718800.
4) Enzyme N6-(dihydrolipoyl)lysine <=> Enzyme N6-(lipoyl)lysine. Enzyme N6-(dihydrolipoyl)lysine + NAD+ <=> Enzyme N6-(lipoyl)lysine + NADH + H+ (R07618, EC 1.8.1.4). Catalysed by dihydrolipoyl dehydrogenase: PFLUOLIPICF718795, PFLUOLIPICF727955.
5) From the product of step 3: 3-Methylbutanoyl-CoA <=> 3-Methylcrotonyl-CoA. 3-Methylbutanoyl-CoA + FAD <=> 3-Methylcrotonyl-CoA + FADH2 (R04095, EC 1.3.8.7). Catalysed by acyl-CoA dehydrogenase: PFLUOLIPICF721655, PFLUOLIPICF726675.
6) 3-Methylcrotonyl-CoA <=> 3-Methylglutaconyl-CoA. Reaction R04138.
7) 3-Methylglutaconyl-CoA <=> (S)-3-Hydroxy-3-methylglutaryl-CoA. (S)-3-Hydroxy-3-methylglutaryl-CoA <=> 3-Methylglutaconyl-CoA + H2O (R02085, EC 4.2.1.18). Catalysed by methylglutaconyl-CoA hydratase: PFLUOLIPICF719590.
8) (S)-3-Hydroxy-3-methylglutaryl-CoA <=> Acetoacetate. (S)-3-Hydroxy-3-methylglutaryl-CoA <=> Acetyl-CoA + Acetoacetate (R01360, EC 4.1.3.4). Catalysed by hydroxymethylglutaryl-CoA lyase: PFLUOLIPICF719610.

Citrate cycle, first carbon oxidation, oxaloacetate => 2-oxoglutarate (module M00010, complete in this genome):
1) Oxaloacetate + Acetyl-CoA <=> Citrate. Citrate + CoA <=> Acetyl-CoA + H2O + Oxaloacetate (R00351, EC 2.3.3.1, 2.3.3.5). Catalysed by citrate synthase: gltA (PFLUOLIPICF727990); 2-methylcitrate synthase: PFLUOLIPICF715480.
2) Citrate <=> Isocitrate. Citrate <=> cis-Aconitate + H2O (R01325, EC 4.2.1.3). Catalysed by aconitate hydratase 2 / 2-methylisocitrate dehydratase: PFLUOLIPICF721595. Then: Isocitrate <=> cis-Aconitate + H2O (R01900, EC 4.2.1.3). Catalysed by aconitate hydratase 2 / 2-methylisocitrate dehydratase: PFLUOLIPICF721595. Alternatively: Citrate <=> Isocitrate (R01324, EC 4.2.1.3). Catalysed by aconitate hydratase 2 / 2-methylisocitrate dehydratase: PFLUOLIPICF721595.
3) Isocitrate <=> 2-Oxoglutarate. Isocitrate + NADP+ <=> Oxalosuccinate + NADPH + H+ (R01899, EC 1.1.1.42). Catalysed by isocitrate dehydrogenase: PFLUOLIPICF720085. Then: Oxalosuccinate <=> 2-Oxoglutarate + CO2 (R00268, EC 1.1.1.42). Catalysed by isocitrate dehydrogenase: PFLUOLIPICF720085. Alternatively: Isocitrate + NADP+ <=> 2-Oxoglutarate + CO2 + NADPH + H+ (R00267, EC 1.1.1.42). Catalysed by isocitrate dehydrogenase: PFLUOLIPICF720085.

Methylcitrate cycle (module M00982, complete in this genome):
1) Oxaloacetate + Propanoyl-CoA <=> 2-Methylcitrate. 2-Methylcitrate + CoA <=> Propanoyl-CoA + Oxaloacetate + H2O (R00931, EC 2.3.3.5). Catalysed by 2-methylcitrate synthase: PFLUOLIPICF715480.
2) 2-Methylcitrate <=> 2-Methyl-trans-aconitate. 2-Methylcitrate <=> 2-Methyl-trans-aconitate + H2O (R11263, EC 4.2.1.117). Catalysed by 2-methylcitrate dehydratase (2-methyl-trans-aconitate forming): PFLUOLIPICF715485.
3) 2-Methyl-trans-aconitate <=> (Z)-But-2-ene-1,2,3-tricarboxylate (R11264, EC 5.3.3.-). Catalysed by 2-methylaconitate isomerase: PFLUOLIPICF715490.
Alternative to steps 2-3: 2-Methylcitrate <=> (Z)-But-2-ene-1,2,3-tricarboxylate. 2-Methylcitrate <=> (Z)-But-2-ene-1,2,3-tricarboxylate + H2O (R04424, EC 4.2.1.79). Catalysed by 2-methylcitrate dehydratase: prpD (PFLUOLIPICF715495).
4) (Z)-But-2-ene-1,2,3-tricarboxylate <=> (2S,3R)-3-Hydroxybutane-1,2,3-tricarboxylate. (2S,3R)-3-Hydroxybutane-1,2,3-tricarboxylate <=> (Z)-But-2-ene-1,2,3-tricarboxylate + H2O (R04425, EC 4.2.1.99). Catalysed by aconitate hydratase 2 / 2-methylisocitrate dehydratase: PFLUOLIPICF721595.
5) (2S,3R)-3-Hydroxybutane-1,2,3-tricarboxylate <=> Succinate. (2S,3R)-3-Hydroxybutane-1,2,3-tricarboxylate <=> Pyruvate + Succinate (R00409, EC 4.1.3.30). Catalysed by methylisocitrate lyase: prpB (PFLUOLIPICF715475).
6) Succinate <=> Fumarate. Quinone + Succinate <=> Hydroquinone + Fumarate (R02164, EC 1.3.5.1). Catalysed by succinate dehydrogenase flavoprotein subunit: sdhA (PFLUOLIPICF727975); succinate dehydrogenase iron-sulfur subunit: sdhB (PFLUOLIPICF727970); succinate dehydrogenase membrane anchor subunit: PFLUOLIPICF727980.
7) Fumarate <=> (S)-Malate. Reaction R01082.
8) (S)-Malate <=> Oxaloacetate. Reaction R00342 or R00361.

Nicotinate degradation, nicotinate => fumarate (module M00622, complete in this genome):
1) Nicotinate <=> 6-Hydroxynicotinate. Nicotinate + H2O + 2 Ferricytochrome <=> 6-Hydroxynicotinate + 2 Ferrocytochrome + 2 H+ (R09473, EC 1.17.2.1). Catalysed by nicotinate dehydrogenase subunit A: PFLUOLIPICF724365; nicotinate dehydrogenase subunit B: PFLUOLIPICF724360.
2) 6-Hydroxynicotinate <=> 2,5-Dihydroxypyridine. 6-Hydroxynicotinate + NADH + Oxygen + H+ <=> 2,5-Dihydroxypyridine + NAD+ + CO2 + H2O (R08764, EC 1.14.13.114). Catalysed by 6-hydroxynicotinate 3-monooxygenase: PFLUOLIPICF724380.
3) 2,5-Dihydroxypyridine <=> N-Formylmaleamic acid. 2,5-Dihydroxypyridine + Oxygen <=> N-Formylmaleamic acid (R09125, EC 1.13.11.9). Catalysed by 2,5-dihydroxypyridine 5,6-dioxygenase: PFLUOLIPICF724375.
4) N-Formylmaleamic acid <=> Maleamate. N-Formylmaleamic acid + H2O <=> Maleamate + Formate (R09126, EC 3.5.1.106). Catalysed by N-formylmaleamate deformylase: PFLUOLIPICF724385.
5) Maleamate <=> Maleic acid. Maleic acid + Ammonia <=> Maleamate + H2O (R03540, EC 3.5.1.107). Catalysed by maleamate amidohydrolase: PFLUOLIPICF724395.
6) Maleic acid <=> Fumarate (R01087, EC 5.2.1.1). Catalysed by maleate isomerase: PFLUOLIPICF724390.

Riboflavin biosynthesis, plants and bacteria, GTP => riboflavin/FMN/FAD (module M00125, complete in this genome):
1) GTP <=> 2,5-Diamino-6-(5-phospho-D-ribosylamino)pyrimidin-4(3H)-one. GTP + 4 H2O <=> Formate + 2,5-Diamino-6-(5-phospho-D-ribosylamino)pyrimidin-4(3H)-one + 2 Orthophosphate (R00425, EC 3.5.4.25). Catalysed by GTP cyclohydrolase II: PFLUOLIPICF711575.
2) 2,5-Diamino-6-(5-phospho-D-ribosylamino)pyrimidin-4(3H)-one <=> 5-Amino-6-(5'-phosphoribosylamino)uracil. 2,5-Diamino-6-(5-phospho-D-ribosylamino)pyrimidin-4(3H)-one + H2O <=> 5-Amino-6-(5'-phosphoribosylamino)uracil + Ammonia (R03459, EC 3.5.4.26). Catalysed by diaminohydroxyphosphoribosylaminopyrimidine deaminase / 5-amino-6-(5-phosphoribosylamino)uracil reductase: ribD (PFLUOLIPICF711540).
3) 5-Amino-6-(5'-phosphoribosylamino)uracil <=> 5-Amino-6-(5'-phospho-D-ribitylamino)uracil. 5-Amino-6-(5'-phospho-D-ribitylamino)uracil + NADP+ <=> 5-Amino-6-(5'-phosphoribosylamino)uracil + NADPH + H+ (R03458, EC 1.1.1.193). Catalysed by diaminohydroxyphosphoribosylaminopyrimidine deaminase / 5-amino-6-(5-phosphoribosylamino)uracil reductase: ribD.
4) 5-Amino-6-(5'-phospho-D-ribitylamino)uracil <=> 5-Amino-6-(1-D-ribitylamino)uracil. Reaction R07280.
5) New starting compound: D-Ribulose 5-phosphate <=> L-3,4-Dihydroxybutan-2-one 4-phosphate. Reaction R07281.
6) 5-Amino-6-(1-D-ribitylamino)uracil + L-3,4-Dihydroxybutan-2-one 4-phosphate <=> 6,7-Dimethyl-8-(D-ribityl)lumazine. Reaction R04457.
7) 6,7-Dimethyl-8-(D-ribityl)lumazine <=> Riboflavin. Reaction R00066.
8) Riboflavin <=> FMN. ATP + Riboflavin <=> ADP + FMN (R00549, EC 2.7.1.26). Catalysed by riboflavin kinase / FMN adenylyltransferase: PFLUOLIPICF704480.
9) FMN <=> FAD. ATP + FMN <=> Diphosphate + FAD (R00161, EC 2.7.7.2). Catalysed by riboflavin kinase / FMN adenylyltransferase: PFLUOLIPICF704480.

Ornithine biosynthesis, glutamate => ornithine (module M00028, complete in this genome):
1) L-Glutamate <=> N-Acetyl-L-glutamate. Acetyl-CoA + L-Glutamate <=> CoA + N-Acetyl-L-glutamate (R00259, EC 2.3.1.1). Catalysed by glutamate N-acetyltransferase / amino-acid N-acetyltransferase: argJ (PFLUOLIPICF714015).
2) N-Acetyl-L-glutamate <=> N-Acetyl-L-glutamate 5-phosphate. Reaction R02649.
3) N-Acetyl-L-glutamate 5-phosphate <=> N-Acetyl-L-glutamate 5-semialdehyde. N-Acetyl-L-glutamate 5-semialdehyde + Orthophosphate + NADP+ <=> N-Acetyl-L-glutamate 5-phosphate + NADPH + H+ (R03443, EC 1.2.1.38). Catalysed by N-acetyl-gamma-glutamyl-phosphate reductase: argC (PFLUOLIPICF711130).
4) N-Acetyl-L-glutamate 5-semialdehyde <=> N-Acetylornithine. N-Acetylornithine + 2-Oxoglutarate <=> N-Acetyl-L-glutamate 5-semialdehyde + L-Glutamate (R02283, EC 2.6.1.11). Catalysed by acetylornithine/N-succinyldiaminopimelate aminotransferase: PFLUOLIPICF700355.
5) N-Acetylornithine <=> L-Ornithine. N-Acetylornithine + H2O <=> Acetate + L-Ornithine (R00669, EC 3.5.1.16). Catalysed by acetylornithine deacetylase: PFLUOLIPICF709585, PFLUOLIPICF717440. Alternatively: N-Acetylornithine + L-Glutamate <=> L-Ornithine + N-Acetyl-L-glutamate (R02282, EC 2.3.1.35). Catalysed by glutamate N-acetyltransferase / amino-acid N-acetyltransferase: argJ.

Pyrimidine ribonucleotide biosynthesis, UMP => UDP/UTP,CDP/CTP (module M00052, complete in this genome):
1) UMP <=> UDP. ATP + UMP <=> ADP + UDP (R00158, EC 2.7.4.22). Catalysed by uridylate kinase: PFLUOLIPICF702015.
2) UDP <=> UTP. ATP + UDP <=> ADP + UTP (R00156, EC 2.7.4.6). Catalysed by nucleoside-diphosphate kinase: PFLUOLIPICF713300.
3) UTP <=> CTP. ATP + UTP + Ammonia <=> ADP + Orthophosphate + CTP (R00571, EC 6.3.4.2). Catalysed by CTP synthase: pyrG (PFLUOLIPICF701935). Alternatively: ATP + UTP + L-Glutamine + H2O <=> ADP + Orthophosphate + CTP + L-Glutamate (R00573, EC 6.3.4.2). Catalysed by CTP synthase: pyrG.
4) CTP <=> CDP. ATP + CDP <=> ADP + CTP (R00570, EC 2.7.4.6). Catalysed by nucleoside-diphosphate kinase: PFLUOLIPICF713300.

PreQ1 biosynthesis, GTP => 7-Aminomethyl-7-deazaguanine (module M00988, complete in this genome):
1) GTP <=> Formamidopyrimidine nucleoside triphosphate. GTP + H2O <=> Formamidopyrimidine nucleoside triphosphate (R00428, EC 3.5.4.16). Catalysed by GTP cyclohydrolase IA: PFLUOLIPICF716985; GTP cyclohydrolase IB: PFLUOLIPICF708495.
2) Formamidopyrimidine nucleoside triphosphate <=> 2,5-Diaminopyrimidine nucleoside triphosphate. Formamidopyrimidine nucleoside triphosphate + H2O <=> 2,5-Diaminopyrimidine nucleoside triphosphate + Formate (R05046, EC 3.5.4.16). Catalysed by GTP cyclohydrolase IA: PFLUOLIPICF716985; GTP cyclohydrolase IB: PFLUOLIPICF708495.
3) 2,5-Diaminopyrimidine nucleoside triphosphate <=> 2,5-Diamino-6-(5'-triphosphoryl-3',4'-trihydroxy-2'-oxopentyl)-amino-4-oxopyrimidine (R05048, EC 3.5.4.16). Catalysed by GTP cyclohydrolase IA: PFLUOLIPICF716985; GTP cyclohydrolase IB: PFLUOLIPICF708495.
4) 2,5-Diamino-6-(5'-triphosphoryl-3',4'-trihydroxy-2'-oxopentyl)-amino-4-oxopyrimidine <=> 7,8-Dihydroneopterin 3'-triphosphate. 7,8-Dihydroneopterin 3'-triphosphate + H2O <=> 2,5-Diamino-6-(5'-triphosphoryl-3',4'-trihydroxy-2'-oxopentyl)-amino-4-oxopyrimidine (R04639, EC 3.5.4.16). Catalysed by GTP cyclohydrolase IA: PFLUOLIPICF716985; GTP cyclohydrolase IB: PFLUOLIPICF708495.
5) 7,8-Dihydroneopterin 3'-triphosphate <=> 6-Carboxy-5,6,7,8-tetrahydropterin. Reaction R09959.
6) 6-Carboxy-5,6,7,8-tetrahydropterin <=> 7-Carboxy-7-carbaguanine. Reaction R10002.
7) 7-Carboxy-7-carbaguanine <=> 7-Cyano-7-carbaguanine. Reaction R09978.
8) 7-Cyano-7-carbaguanine <=> 7-Aminomethyl-7-carbaguanine. 7-Aminomethyl-7-carbaguanine + 2 NADP+ <=> 7-Cyano-7-carbaguanine + 2 NADPH + 2 H+ (R07605, EC 1.7.1.13). Catalysed by 7-cyano-7-deazaguanine reductase: queF (PFLUOLIPICF700505).

Shikimate pathway, phosphoenolpyruvate + erythrose-4P => chorismate (module M00022, complete in this genome):
1) Phosphoenolpyruvate + D-Erythrose 4-phosphate <=> 2-Dehydro-3-deoxy-D-arabino-heptonate 7-phosphate. Phosphoenolpyruvate + D-Erythrose 4-phosphate + H2O <=> 2-Dehydro-3-deoxy-D-arabino-heptonate 7-phosphate + Orthophosphate (R01826, EC 2.5.1.54). Catalysed by 3-deoxy-7-phosphoheptulonate synthase: PFLUOLIPICF728430.
2) 2-Dehydro-3-deoxy-D-arabino-heptonate 7-phosphate <=> 3-Dehydroquinate. Reaction R03083.
3) 3-Dehydroquinate <=> 3-Dehydroshikimate. 3-Dehydroquinate <=> 3-Dehydroshikimate + H2O (R03084, EC 4.2.1.10). Catalysed by 3-dehydroquinate dehydratase II: PFLUOLIPICF717395.
4) 3-Dehydroshikimate <=> Shikimate. Reaction R02413.
5) Shikimate <=> Shikimate 3-phosphate. ATP + Shikimate <=> ADP + Shikimate 3-phosphate (R02412, EC 2.7.1.71). Catalysed by shikimate kinase: aroK (PFLUOLIPICF706255).
6) Shikimate 3-phosphate <=> 5-O-(1-Carboxyvinyl)-3-phosphoshikimate. Reaction R03460.
7) 5-O-(1-Carboxyvinyl)-3-phosphoshikimate <=> Chorismate. 5-O-(1-Carboxyvinyl)-3-phosphoshikimate <=> Chorismate + Orthophosphate (R01714, EC 4.2.3.5). Catalysed by chorismate synthase: PFLUOLIPICF717020.

Citrate cycle, second carbon oxidation, 2-oxoglutarate => oxaloacetate (module M00011, complete in this genome):
1) 2-Oxoglutarate + Enzyme N6-(lipoyl)lysine => [Dihydrolipoyllysine-residue succinyltransferase] S-succinyldihydrolipoyllysine. Reaction R00621 then R03316 or R01700.
2) [Dihydrolipoyllysine-residue succinyltransferase] S-succinyldihydrolipoyllysine => Succinyl-CoA + Enzyme N6-(dihydrolipoyl)lysine. Succinyl-CoA + Enzyme N6-(dihydrolipoyl)lysine <=> CoA + [Dihydrolipoyllysine-residue succinyltransferase] S-succinyldihydrolipoyllysine (R02570, EC 2.3.1.61). Catalysed by 2-oxoglutarate dehydrogenase E2 component (dihydrolipoamide succinyltransferase): PFLUOLIPICF727960.
3) Enzyme N6-(dihydrolipoyl)lysine <=> Enzyme N6-(lipoyl)lysine. Reaction R07618 (PFLUOLIPICF718795, PFLUOLIPICF727955), as in step 4 of module M00036.
4) Succinyl-CoA <=> Succinate. ATP + Succinate + CoA <=> ADP + Orthophosphate + Succinyl-CoA (R00405, EC 6.2.1.5). Catalysed by succinyl-CoA synthetase alpha subunit: PFLUOLIPICF727945; succinyl-CoA synthetase beta subunit: sucC (PFLUOLIPICF727950). Alternatively: Succinyl-CoA + Acetate <=> Acetyl-CoA + Succinate (R10343, EC 2.8.3.18). Catalysed by succinyl-CoA:acetate CoA-transferase: PFLUOLIPICF707695.
5) Succinate <=> Fumarate. Reaction R02164 (sdhA, sdhB, PFLUOLIPICF727980), as in step 6 of module M00982.
6) Fumarate <=> (S)-Malate. Reaction R01082.
7) (S)-Malate <=> Oxaloacetate. Reaction R00342 or R00361.

Pyridoxal phosphate biosynthesis, erythrose-4P => pyridoxal-P (module M00124, complete in this genome):
1) D-Erythrose 4-phosphate <=> 4-Phospho-D-erythronate. D-Erythrose 4-phosphate + NAD+ + H2O <=> 4-Phospho-D-erythronate + NADH + H+ (R01825, EC 1.2.1.72). Catalysed by D-erythrose 4-phosphate dehydrogenase: gapA (PFLUOLIPICF710350).
2) 4-Phospho-D-erythronate <=> 2-Oxo-3-hydroxy-4-phosphobutanoate. Reaction R04210.
3) 2-Oxo-3-hydroxy-4-phosphobutanoate <=> O-Phospho-4-hydroxy-L-threonine. Reaction R05085.
4) O-Phospho-4-hydroxy-L-threonine <=> 2-Amino-3-oxo-4-phosphonooxybutyrate. O-Phospho-4-hydroxy-L-threonine + NAD+ <=> 2-Amino-3-oxo-4-phosphonooxybutyrate + NADH + H+ (R05681, EC 1.1.1.262). Catalysed by 4-hydroxythreonine-4-phosphate dehydrogenase: pdxA (PFLUOLIPICF710985).
5) 2-Amino-3-oxo-4-phosphonooxybutyrate <=> 3-Amino-2-oxopropyl phosphate. 2-Amino-3-oxo-4-phosphonooxybutyrate <=> 3-Amino-2-oxopropyl phosphate + CO2 (R07406, EC 1.1.1.262). Catalysed by 4-hydroxythreonine-4-phosphate dehydrogenase: pdxA.
6) 3-Amino-2-oxopropyl phosphate <=> Pyridoxine phosphate. 3-Amino-2-oxopropyl phosphate + 1-Deoxy-D-xylulose 5-phosphate <=> Pyridoxine phosphate + Orthophosphate + 2 H2O (R05838, EC 2.6.99.2). Catalysed by pyridoxine 5-phosphate synthase: PFLUOLIPICF703030.
7) Pyridoxine phosphate <=> Pyridoxal phosphate. Reaction R00278.

Pyrimidine deoxyribonucleotide biosynthesis, UDP => dTTP (module M00938, complete in this genome):
1) UDP <=> dUDP. Reaction R02018 (PFLUOLIPICF715005, PFLUOLIPICF714785, PFLUOLIPICF724495), as in step 7 of module M00053.
2) dUDP <=> dUTP. Reaction R02331 (PFLUOLIPICF713300), as in step 8 of module M00053.
3) dUTP <=> dUMP. dUTP + H2O <=> dUMP + Diphosphate (R02100, EC 3.6.1.23). Catalysed by dUTP diphosphatase: PFLUOLIPICF709005.
4) dUMP <=> dTMP. Reaction R02101 or R06613.
5) dTMP <=> dTDP. Reaction R02094.
6) dTDP <=> dTTP. ATP + dTDP <=> ADP + dTTP (R02093, EC 2.7.4.6). Catalysed by nucleoside-diphosphate kinase: PFLUOLIPICF713300.

Tryptophan biosynthesis, chorismate => tryptophan (module M00023, complete in this genome):
1) Chorismate <=> Anthranilate. Reaction R00985 or R00986.
2) Anthranilate <=> N-(5-Phospho-D-ribosyl)anthranilate. N-(5-Phospho-D-ribosyl)anthranilate + Diphosphate <=> Anthranilate + 5-Phospho-alpha-D-ribose 1-diphosphate (R01073, EC 2.4.2.18). Catalysed by anthranilate phosphoribosyltransferase: trpD (PFLUOLIPICF711075).
3) N-(5-Phospho-D-ribosyl)anthranilate <=> 1-(2-Carboxyphenylamino)-1-deoxy-D-ribulose 5-phosphate. Reaction R03509.
4) 1-(2-Carboxyphenylamino)-1-deoxy-D-ribulose 5-phosphate <=> Indoleglycerol phosphate. 1-(2-Carboxyphenylamino)-1-deoxy-D-ribulose 5-phosphate <=> Indoleglycerol phosphate + CO2 + H2O (R03508, EC 4.1.1.48). Catalysed by indole-3-glycerol phosphate synthase: trpC (PFLUOLIPICF711080).
5) Indoleglycerol phosphate <=> L-Tryptophan. L-Serine + Indoleglycerol phosphate <=> L-Tryptophan + D-Glyceraldehyde 3-phosphate + H2O (R02722, EC 4.2.1.20). Catalysed by tryptophan synthase alpha chain: trpA (PFLUOLIPICF708070).

Coenzyme A biosynthesis, pantothenate => CoA (module M00120, complete in this genome):
1) Pantothenate <=> D-4'-Phosphopantothenate. Reaction R03018.
2) D-4'-Phosphopantothenate <=> (R)-4'-Phosphopantothenoyl-L-cysteine. CTP + D-4'-Phosphopantothenate + L-Cysteine <=> CMP + Diphosphate + (R)-4'-Phosphopantothenoyl-L-cysteine (R04231, EC 6.3.2.5). Catalysed by phosphopantothenoylcysteine decarboxylase / phosphopantothenate---cysteine ligase: PFLUOLIPICF709010.
3) (R)-4'-Phosphopantothenoyl-L-cysteine <=> Pantetheine 4'-phosphate. (R)-4'-Phosphopantothenoyl-L-cysteine <=> Pantetheine 4'-phosphate + CO2 (R03269, EC 4.1.1.36). Catalysed by phosphopantothenoylcysteine decarboxylase / phosphopantothenate---cysteine ligase: PFLUOLIPICF709010.
4) Pantetheine 4'-phosphate <=> Dephospho-CoA. Reaction R03035.
5) Dephospho-CoA <=> CoA. ATP + Dephospho-CoA <=> ADP + CoA (R00130, EC 2.7.1.24). Catalysed by dephospho-CoA kinase: coaE (PFLUOLIPICF704345).

Biotin biosynthesis, pimeloyl-ACP/CoA => biotin (module M00123, complete in this genome):
1) Pimeloyl-[acyl-carrier protein] <=> 8-Amino-7-oxononanoate. Pimeloyl-[acyl-carrier protein] + L-Alanine <=> 8-Amino-7-oxononanoate + Acyl-carrier protein + CO2 (R10124, EC 2.3.1.47). Catalysed by 8-amino-7-oxononanoate synthase: PFLUOLIPICF710785.
2) New starting compound: Pimeloyl-CoA <=> 8-Amino-7-oxononanoate. Pimeloyl-CoA + L-Alanine <=> 8-Amino-7-oxononanoate + CoA + CO2 (R03210, EC 2.3.1.47). Catalysed by 8-amino-7-oxononanoate synthase: PFLUOLIPICF710785.
3) 8-Amino-7-oxononanoate <=> 7,8-Diaminononanoate. Reaction R03231.
4) 7,8-Diaminononanoate <=> Dethiobiotin. Reaction R03182.
5) Dethiobiotin <=> Biotin. Dethiobiotin + Sulfur donor + 2 S-Adenosyl-L-methionine + 2 e- + 2 H+ <=> Biotin + 2 L-Methionine + 2 5'-Deoxyadenosine (R01078, EC 2.8.1.6). Catalysed by biotin synthase: PFLUOLIPICF710780.

Dissimilatory nitrate reduction, nitrate => ammonia (module M00530, complete in this genome):
1) Nitrate <=> Nitrite. Nitrite + Acceptor + H2O <=> Nitrate + Reduced acceptor (R00798, EC 1.7.99.-). Catalysed by nitrate reductase / nitrite oxidoreductase, beta subunit: narH (PFLUOLIPICF720880). Alternatively: Nitrate + Hydroquinone <=> Nitrite + Quinone + H2O (R09497, EC 1.7.5.1). Catalysed by nitrate reductase / nitrite oxidoreductase, beta subunit: narH.
2) Nitrite <=> Ammonia. Ammonia + 3 NAD+ + 2 H2O <=> Nitrite + 3 NADH + 3 H+ (R00787, EC 1.7.1.15). Catalysed by nitrite reductase (NADH) small subunit: PFLUOLIPICF721860.

Catechol ortho-cleavage, catechol => 3-oxoadipate (module M00568, complete in this genome):
1) Catechol <=> cis,cis-Muconate. Reaction R00817.
2) cis,cis-Muconate <=> (S)-5-Oxo-2,5-dihydrofuran-2-acetate (R06989, EC 5.5.1.1). Catalysed by muconate cycloisomerase: PFLUOLIPICF712805.
3) (S)-5-Oxo-2,5-dihydrofuran-2-acetate <=> 2-Oxo-2,3-dihydrofuran-5-acetate (R06990, EC 5.3.3.4). Catalysed by muconolactone D-isomerase: PFLUOLIPICF712810.
4) 2-Oxo-2,3-dihydrofuran-5-acetate <=> 3-Oxoadipate. 2-Oxo-2,3-dihydrofuran-5-acetate + H2O <=> 3-Oxoadipate (R02991, EC 3.1.1.24). Catalysed by 3-oxoadipate enol-lactonase: PFLUOLIPICF716030.

Leucine biosynthesis, 2-oxoisovalerate => 2-oxoisocaproate (module M00432, complete in this genome):
1) 3-Methyl-2-oxobutanoic acid + Acetyl-CoA <=> alpha-Isopropylmalate. Reaction R01213.
2) alpha-Isopropylmalate => (2R,3S)-3-Isopropylmalate. alpha-Isopropylmalate <=> 2-Isopropylmaleate + H2O (R03968, EC 4.2.1.33). Catalysed by 3-isopropylmalate/(R)-2-methylmalate dehydratase large subunit: PFLUOLIPICF717740, PFLUOLIPICF727460; 3-isopropylmalate/(R)-2-methylmalate dehydratase small subunit: PFLUOLIPICF717745, PFLUOLIPICF727455. Then: (2R,3S)-3-Isopropylmalate <=> 2-Isopropylmaleate + H2O (R04001, EC 4.2.1.33). Catalysed by 3-isopropylmalate/(R)-2-methylmalate dehydratase large subunit: PFLUOLIPICF717740, PFLUOLIPICF727460; 3-isopropylmalate/(R)-2-methylmalate dehydratase small subunit: PFLUOLIPICF717745, PFLUOLIPICF727455.
3) (2R,3S)-3-Isopropylmalate <=> 4-Methyl-2-oxopentanoate. (2R,3S)-3-Isopropylmalate + NAD+ <=> (2S)-2-Isopropyl-3-oxosuccinate + NADH + H+ (R04426, EC 1.1.1.85). Catalysed by 3-isopropylmalate dehydrogenase: PFLUOLIPICF717755. Then: 4-Methyl-2-oxopentanoate + CO2 <=> (2S)-2-Isopropyl-3-oxosuccinate (R01652). Non-enzymatic.

Arginine succinyltransferase pathway, arginine => glutamate (module M00879, complete in this genome):
1) L-Arginine <=> N2-Succinyl-L-arginine. Reaction R00832.
2) N2-Succinyl-L-arginine <=> N2-Succinyl-L-ornithine. N2-Succinyl-L-arginine + 2 H2O <=> N2-Succinyl-L-ornithine + CO2 + 2 Ammonia (R04189, EC 3.5.3.23). Catalysed by succinylarginine dihydrolase: PFLUOLIPICF714860.
